One subsystem of AGORA2 Enterococcus faecium 9931110 4, a genome-scale metabolic model of Enterococcus faecium 9931110 4, version 2.01: 6 reactions and 8 genes.

reaction | equation | compartment | EC | gene rule | PMID
Alanine Racemase | L-alanine <=> D-alanine | cytosol | 5.1.1.1 | 1157441.3.190.peg | -
D-alanine--D-alanine ligase (EC 6.3.2.4) | 2 D-alanine + ATP => ADP + D-Alanyl-D-alanine + proton + hydrogenphosphate | cytosol | 6.3.2.4 | - | -
Argininosuccinate Lyase | N(omega)-(L-Arginino)succinate <=> L-arginine + Fumarate | cytosol | 4.3.2.1 | 1157441.3.1544_25.peg | -
Asparagine Synthase (Glutamine-Hydrolysing) | L-aspartate + ATP + L-glutamine + Water => AMP + L-asparagine + L-glutamate + proton + Diphosphate | cytosol | 6.3.5.4 | 1157441.3.1015_11.peg | -
L-Asparagine Amidohydrolase / Cyanoamino Acid Metabolism / Nitrogen Metabolism Ec:3.5.1.1 Ec:3.5.1.38 | L-asparagine + Water => L-aspartate + Ammonium | cytosol | 3.5.1.38 | 1157441.3.1871_15.peg | -
Aspartate Transaminase | 2-Oxoglutarate + L-aspartate <=> L-glutamate + Oxaloacetate | cytosol | 2.6.1.1 | 1157441.3.2285.peg or 1157441.3.523.peg or 1157441.3.723.peg or 1157441.3.869.peg | -

Genes: 1157441.3.190.peg, 1157441.3.1544_25.peg, 1157441.3.1015_11.peg, 1157441.3.2285.peg, 1157441.3.523.peg, 1157441.3.723.peg, 1157441.3.869.peg, 1157441.3.1871_15.peg

Subsystem: Alanine and aspartate metabolism